AGORA2 Klebsiella pneumoniae subsp pneumoniae KpQ3: Transport, periplasmatic (part 1 of 2)
Organism: Klebsiella pneumoniae subsp pneumoniae KpQ3
493 reactions.
Reactions are grouped by the subsystem they have in other AGORA2 strains.

1. (S)-propane-1,2-diol diffusion extracellular to periplasm
   (S)-propane-1,2-diol [extracellular] <-> (S)-propane-1,2-diol [periplasm]

2. S-Propane-1,2-diol facilitated transport, periplasmatic
   (S)-propane-1,2-diol [periplasm] <-> (S)-propane-1,2-diol [cytoplasm]

3. Propane-1,3-diol diffusion extracellular to periplasm
   Propane-1,3-diol [extracellular] <-> Propane-1,3-diol [periplasm]

4. 1,3-propanediol transporter via diffusion, periplasmatic
   Propane-1,3-diol [periplasm] <-> Propane-1,3-diol [cytoplasm]

5. 1,5-Diaminopentane diffusion extracellular to periplasm
   1,5-Diaminopentane [extracellular] <-> 1,5-Diaminopentane [periplasm]

6. Lysine/Cadaverine antiporter, periplasmatic
   1,5-Diaminopentane [cytoplasm] + proton [periplasm] + L-lysine [periplasm] <-> 1,5-Diaminopentane [periplasm] + proton [cytoplasm] + L-lysine [cytoplasm]

7. L-lysine reversible transport via proton symport, periplasmatic
   proton [periplasm] + L-lysine [periplasm] <-> proton [cytoplasm] + L-lysine [cytoplasm]

8. L-lysine transport out via proton antiport (cytoplasm to extracellular), periplasmatic
   proton [periplasm] + L-lysine [cytoplasm] -> proton [cytoplasm] + L-lysine [periplasm]

9. L-lysine diffusion extracellular to periplasm
   L-lysine [extracellular] <-> L-lysine [periplasm]

10. 1,5-Diaminopentane (cadaverine) export, periplasmatic
   1,5-Diaminopentane [cytoplasm] -> 1,5-Diaminopentane [periplasm]

11. 2-Dehydro-3-deoxy-D-gluconate diffusion extracellular to periplasm
   2-Dehydro-3-deoxy-D-gluconate [extracellular] <-> 2-Dehydro-3-deoxy-D-gluconate [periplasm]

12. 2-dehydro-3-deoxy-D-gluconate transport via proton symport, reversible, periplasmatic
   2-Dehydro-3-deoxy-D-gluconate [periplasm] + proton [periplasm] <-> 2-Dehydro-3-deoxy-D-gluconate [cytoplasm] + proton [cytoplasm]

13. 2-Demethylmenaquinone 8 diffusion extracellular to periplasm
   2-Demethylmenaquinone 8 [extracellular] <-> 2-Demethylmenaquinone 8 [periplasm]

14. 2-Demethylmenaquinone 8 uptake via ABC transporter, periplasmatic
   2-Demethylmenaquinone 8 [periplasm] + ATP [cytoplasm] + Water [cytoplasm] -> 2-Demethylmenaquinone 8 [cytoplasm] + ADP [cytoplasm] + proton [cytoplasm] + hydrogenphosphate [cytoplasm]

15. 2-Hydroxyphenylacetate diffusion extracellular to periplasm
   2-Hydroxyphenylacetate [extracellular] <-> 2-Hydroxyphenylacetate [periplasm]

16. 2-Hydroxyphenylacetate transport in via proton symport reversible, periplasmatic
   2-Hydroxyphenylacetate [periplasm] + proton [periplasm] <-> 2-Hydroxyphenylacetate [cytoplasm] + proton [cytoplasm]

17. (3,4-dihydroxyphenyl)acetate diffusion extracellular to periplasm
   (3,4-dihydroxyphenyl)acetate [extracellular] <-> (3,4-dihydroxyphenyl)acetate [periplasm]

18. (3,4-dihydroxyphenyl)acetate transport in via proton symport reversible, periplasmatic
   (3,4-dihydroxyphenyl)acetate [periplasm] + proton [periplasm] <-> (3,4-dihydroxyphenyl)acetate [cytoplasm] + proton [cytoplasm]

19. L-dopa diffusion extracellular to periplasm
   L-dopa [extracellular] <-> L-dopa [periplasm]

20. L-Dopa/Dopamine antiport, periplasmatic
   L-dopa [periplasm] + Dopamine [cytoplasm] <-> L-dopa [cytoplasm] + Dopamine [periplasm]

21. Dopamine diffusion extracellular to periplasm
   Dopamine [extracellular] <-> Dopamine [periplasm]

22. 3-Hydroxyphenylacetate diffusion extracellular to periplasm
   3-Hydroxyphenylacetate [extracellular] <-> 3-Hydroxyphenylacetate [periplasm]

23. 3-Hydroxyphenylacetate transport in via proton symport reversible, periplasmatic
   3-Hydroxyphenylacetate [periplasm] + proton [periplasm] <-> 3-Hydroxyphenylacetate [cytoplasm] + proton [cytoplasm]

24. 4-Aminobutanoate diffusion extracellular to periplasm
   4-Aminobutanoate [extracellular] <-> 4-Aminobutanoate [periplasm]

25. Transport of 4-Aminobutyrate  via Proton Symport, Reversible, periplasmatic
   4-Aminobutanoate [periplasm] + proton [periplasm] <-> 4-Aminobutanoate [cytoplasm] + proton [cytoplasm]

26. (4-hydroxyphenyl)acetaldehyde diffusion extracellular to periplasm
   (4-hydroxyphenyl)acetaldehyde [extracellular] <-> (4-hydroxyphenyl)acetaldehyde [periplasm]

27. (4-hydroxyphenyl)acetaldehyde transport in via proton symport reversible, periplasmatic
   (4-hydroxyphenyl)acetaldehyde [periplasm] + proton [periplasm] <-> (4-hydroxyphenyl)acetaldehyde [cytoplasm] + proton [cytoplasm]

28. 5-aminosalicylic acid (Mesalamine) diffusion extracellular to periplasm
   5-Aminosalicylic Acid (Mesalamine) [extracellular] <-> 5-Aminosalicylic Acid (Mesalamine) [periplasm]

29. 5-aminosalicylic acid permease, periplasmatic
   5-Aminosalicylic Acid (Mesalamine) [periplasm] <-> 5-Aminosalicylic Acid (Mesalamine) [cytoplasm]

30. 5-Fluorouracil diffusion extracellular to periplasm
   5-Fluorouracil [extracellular] <-> 5-Fluorouracil [periplasm]

31. 5-Fluorouracil transport via Faciliated Diffusion, periplasmatic
   5-Fluorouracil [periplasm] <-> 5-Fluorouracil [cytoplasm]

32. 7-Aminoclonazepam diffusion extracellular to periplasm
   7-Aminoclonazepam [extracellular] <-> 7-Aminoclonazepam [periplasm]

33. L-arabinitol diffusion extracellular to periplasm
   L-arabinitol [extracellular] <-> L-arabinitol [periplasm]

34. L-Arabitol Transport in via Proton Symporter, periplasmatic
   L-arabinitol [periplasm] + proton [periplasm] <-> L-arabinitol [cytoplasm] + proton [cytoplasm]

35. N-Acetyl-5-Aminosalicylic Acid permease, periplasmatic
   N-Acetyl-5-Aminosalicylic Acid [cytoplasm] <-> N-Acetyl-5-Aminosalicylic Acid [periplasm]

36. N-Acetyl-5-Aminosalicylic Acid diffusion extracellular to periplasm
   N-Acetyl-5-Aminosalicylic Acid [extracellular] <-> N-Acetyl-5-Aminosalicylic Acid [periplasm]

37. acetaldehyde diffusion extracellular to periplasm
   Acetaldehyde [extracellular] <-> Acetaldehyde [periplasm]

38. Acetaldehyde Reversible Transport, periplasmatic
   Acetaldehyde [periplasm] <-> Acetaldehyde [cytoplasm]

39. N-acetyl-D-glucosamine diffusion extracellular to periplasm
   N-acetyl-D-glucosamine [extracellular] <-> N-acetyl-D-glucosamine [periplasm]

40. N-Acetyl-D-glucosamine transport via PEP:Pyr PTS, periplasmatic
   N-acetyl-D-glucosamine [periplasm] + Phosphoenolpyruvate [cytoplasm] -> N-acetyl-D-glucosamine 6-phosphate(2-) [cytoplasm] + Pyruvate [cytoplasm]

41. N-Acetylisoniazid permease, periplasmatic
   N-Acetylisoniazid [cytoplasm] <-> N-Acetylisoniazid [periplasm]

42. N-Acetylisoniazid diffusion extracellular to periplasm
   N-Acetylisoniazid [extracellular] <-> N-Acetylisoniazid [periplasm]

43. (R)-Acetoin diffusion extracellular to periplasm
   (R)-Acetoin [extracellular] <-> (R)-Acetoin [periplasm]

44. R acetoin diffusion, periplasmatic
   (R)-Acetoin [periplasm] <-> (R)-Acetoin [cytoplasm]

45. acetate diffusion extracellular to periplasm
   Acetate [extracellular] <-> Acetate [periplasm]

46. acetate transporter, periplasmatic
   Acetate [periplasm] <-> Acetate [cytoplasm]

47. Adenosine diffusion extracellular to periplasm
   Adenosine [extracellular] <-> Adenosine [periplasm]

48. Adenosine Transport Cnt3, periplasmatic
   Adenosine [periplasm] + proton [periplasm] <-> Adenosine [cytoplasm] + proton [cytoplasm]

49. Adenosylcobalamin diffusion extracellular to periplasm
   Adenosylcobalamin [extracellular] <-> Adenosylcobalamin [periplasm]

50. Adenosylcobalamin transport via ABC system, periplasmatic
   Adenosylcobalamin [periplasm] + ATP [cytoplasm] + Water [cytoplasm] -> Adenosylcobalamin [cytoplasm] + ADP [cytoplasm] + proton [cytoplasm] + hydrogenphosphate [cytoplasm]

51. Release of B12 by SIMPle Diffusion, periplasmatic
   Adenosylcobalamin [cytoplasm] -> Adenosylcobalamin [periplasm]

52. 2-Oxoglutarate diffusion extracellular to periplasm
   2-Oxoglutarate [extracellular] <-> 2-Oxoglutarate [periplasm]

53. 2-oxoglutarate reversible transport via symport, periplasmatic
   2-Oxoglutarate [periplasm] + proton [periplasm] <-> 2-Oxoglutarate [cytoplasm] + proton [cytoplasm]

54. L-alanyl-L-aspartate diffusion extracellular to periplasm
   L-alanyl-L-aspartate [extracellular] <-> L-alanyl-L-aspartate [periplasm]

55. L-alanyl-L-aspartate transport via ABC system, periplasmatic
   L-alanyl-L-aspartate [periplasm] + ATP [cytoplasm] + Water [cytoplasm] -> ADP [cytoplasm] + L-alanyl-L-aspartate [cytoplasm] + proton [cytoplasm] + hydrogenphosphate [cytoplasm]

56. L-alanyl-L-glutamine diffusion extracellular to periplasm
   L-alanyl-L-glutamine [extracellular] <-> L-alanyl-L-glutamine [periplasm]

57. L-alanyl-L-glutamine transport via ABC system, periplasmatic
   L-alanyl-L-glutamine [periplasm] + ATP [cytoplasm] + Water [cytoplasm] -> ADP [cytoplasm] + L-alanyl-L-glutamine [cytoplasm] + proton [cytoplasm] + hydrogenphosphate [cytoplasm]

58. L-alanyl-L-glutamate diffusion extracellular to periplasm
   L-alanyl-L-glutamate [extracellular] <-> L-alanyl-L-glutamate [periplasm]

59. L-alanyl-L-glutamate transport via ABC system, periplasmatic
   L-alanyl-L-glutamate [periplasm] + ATP [cytoplasm] + Water [cytoplasm] -> ADP [cytoplasm] + L-alanyl-L-glutamate [cytoplasm] + proton [cytoplasm] + hydrogenphosphate [cytoplasm]

60. L-alanylglycine diffusion extracellular to periplasm
   L-alanylglycine [extracellular] <-> L-alanylglycine [periplasm]

61. L-alanylglycine transport via ABC system, periplasmatic
   L-alanylglycine [periplasm] + ATP [cytoplasm] + Water [cytoplasm] -> ADP [cytoplasm] + L-alanylglycine [cytoplasm] + proton [cytoplasm] + hydrogenphosphate [cytoplasm]

62. L-alanyl-L-histidine diffusion extracellular to periplasm
   L-alanyl-L-histidine [extracellular] <-> L-alanyl-L-histidine [periplasm]

63. L-alanyl-L-histidine transport via ABC system, periplasmatic
   L-alanyl-L-histidine [periplasm] + ATP [cytoplasm] + Water [cytoplasm] -> ADP [cytoplasm] + L-alanyl-L-histidine [cytoplasm] + proton [cytoplasm] + hydrogenphosphate [cytoplasm]

64. L-alanyl-L-leucine diffusion extracellular to periplasm
   L-alanyl-L-leucine [extracellular] <-> L-alanyl-L-leucine [periplasm]

65. L-alanyl-L-leucine transport via ABC system, periplasmatic
   L-alanyl-L-leucine [periplasm] + ATP [cytoplasm] + Water [cytoplasm] -> ADP [cytoplasm] + L-alanyl-L-leucine [cytoplasm] + proton [cytoplasm] + hydrogenphosphate [cytoplasm]

66. L-alanyl-L-threonine diffusion extracellular to periplasm
   L-alanyl-L-threonine [extracellular] <-> L-alanyl-L-threonine [periplasm]

67. L-alanyl-L-threonine transport via ABC system, periplasmatic
   L-alanyl-L-threonine [periplasm] + ATP [cytoplasm] + Water [cytoplasm] -> ADP [cytoplasm] + L-alanyl-L-threonine [cytoplasm] + proton [cytoplasm] + hydrogenphosphate [cytoplasm]

68. D-alanine diffusion extracellular to periplasm
   D-alanine [extracellular] <-> D-alanine [periplasm]

69. D-Alanine Transport via Proton Symport, periplasmatic
   D-alanine [periplasm] + proton [periplasm] <-> D-alanine [cytoplasm] + proton [cytoplasm]

70. L-alanine diffusion extracellular to periplasm
   L-alanine [extracellular] <-> L-alanine [periplasm]

71. Transport of Alanine via Pat4, periplasmatic
   L-alanine [periplasm] <-> L-alanine [cytoplasm]

72. L-alanine transport in via proton symport, periplasmatic
   L-alanine [periplasm] + proton [periplasm] -> L-alanine [cytoplasm] + proton [cytoplasm]

73. Allantoin diffusion extracellular to periplasm
   Allantoin [extracellular] <-> Allantoin [periplasm]

74. Allatoin transport in via proton symport, periplasmatic
   Allantoin [periplasm] + proton [periplasm] <-> Allantoin [cytoplasm] + proton [cytoplasm]

75. 7-Amino Nitrozepam diffusion extracellular to periplasm
   7-Amino Nitrozepam [extracellular] <-> 7-Amino Nitrozepam [periplasm]

76. Arabinotriose diffusion extracellular to periplasm
   Arabinotriose [extracellular] <-> Arabinotriose [periplasm]

77. L-arabinose diffusion extracellular to periplasm
   L-arabinose [extracellular] <-> L-arabinose [periplasm]

78. L-arabinose transport via ABC system, periplasmatic, EC 3.6.3.17
   L-arabinose [periplasm] + ATP [cytoplasm] + Water [cytoplasm] -> ADP [cytoplasm] + L-arabinose [cytoplasm] + proton [cytoplasm] + hydrogenphosphate [cytoplasm]

79. Arbutin diffusion extracellular to periplasm
   Arbutin [extracellular] <-> Arbutin [periplasm]

80. arbutin transport via PEP:Pyr PTS, periplasmatic
   Arbutin [periplasm] + Phosphoenolpyruvate [cytoplasm] -> Arbutin 6-phosphate [cytoplasm] + Pyruvate [cytoplasm]

81. L-arginine diffusion extracellular to periplasm
   L-arginine [extracellular] <-> L-arginine [periplasm]

82. Y+Lat2 Utilized Transport, periplasmatic
   L-arginine [periplasm] + Ornithine [cytoplasm] <-> L-arginine [cytoplasm] + Ornithine [periplasm]

83. ornithine transport via ABC system, periplasmatic, EC 3.6.3.21
   ATP [cytoplasm] + Water [cytoplasm] + Ornithine [periplasm] -> ADP [cytoplasm] + proton [cytoplasm] + Ornithine [cytoplasm] + hydrogenphosphate [cytoplasm]

84. Ornithine diffusion extracellular to periplasm
   Ornithine [extracellular] <-> Ornithine [periplasm]

85. arsenite diffusion extracellular to periplasm
   arsenite [extracellular] <-> arsenite [periplasm]

86. arsenite transport via diffusion, periplasmatic
   arsenite [periplasm] <-> arsenite [cytoplasm]

87. arsenate diffusion extracellular to periplasm
   arsenate [extracellular] <-> arsenate [periplasm]

88. Arsenate transport via permease, periplasmatic
   arsenate [periplasm] <-> arsenate [cytoplasm]

89. L-aspartate diffusion extracellular to periplasm
   L-aspartate [extracellular] <-> L-aspartate [periplasm]

90. L-aspartate transport via ABC system, periplasmatic, EC 3.6.3.21
   L-aspartate [periplasm] + ATP [cytoplasm] + Water [cytoplasm] -> ADP [cytoplasm] + L-aspartate [cytoplasm] + proton [cytoplasm] + hydrogenphosphate [cytoplasm]

91. Aspartate transport via proton symport (2 H) irreversible, periplasmatic
   L-aspartate [periplasm] + 2 proton [periplasm] -> L-aspartate [cytoplasm] + 2 proton [cytoplasm]

92. L-asparate transport via proton symport (3 H), periplasmatic
   L-aspartate [periplasm] + 3 proton [periplasm] -> L-aspartate [cytoplasm] + 3 proton [cytoplasm]

93. (R)-3-hydroxybutyrate diffusion extracellular to periplasm
   (R)-3-hydroxybutyrate [extracellular] <-> (R)-3-hydroxybutyrate [periplasm]

94. Transport of (R)-3-hydroxybutanoate [extraorganism-cytosol](passive), periplasmatic
   (R)-3-hydroxybutyrate [periplasm] <-> (R)-3-hydroxybutyrate [cytoplasm]

95. R 2 3 Butanediol diffusion extracellular to periplasm
   R R 2 3 Butanediol [extracellular] <-> R R 2 3 Butanediol [periplasm]

96. R R butanediol transport inout via diffusion reversible, periplasmatic
   R R 2 3 Butanediol [cytoplasm] <-> R R 2 3 Butanediol [periplasm]

97. butanesulfonate diffusion extracellular to periplasm
   butanesulfonate [extracellular] <-> butanesulfonate [periplasm]

98. butanesulfonate transport via ABC system, periplasmatic
   ATP [cytoplasm] + butanesulfonate [periplasm] + Water [cytoplasm] -> ADP [cytoplasm] + butanesulfonate [cytoplasm] + proton [cytoplasm] + hydrogenphosphate [cytoplasm]

99. Benzamide transport via proton symport, periplasm
   Benzamide [periplasm] + proton [periplasm] <-> Benzamide [cytoplasm] + proton [cytoplasm]

100. beta-glucuronidase reaction product export Benzoate, periplasmatic
   benzoate [cytoplasm] -> benzoate [periplasm]

101. benzoate diffusion extracellular to periplasm
   benzoate [extracellular] <-> benzoate [periplasm]

102. chenodeoxycholate diffusion extracellular to periplasm
   chenodeoxycholate [extracellular] <-> chenodeoxycholate [periplasm]

103. calcium(2+) diffusion extracellular to periplasm, EC 3.6.3.8
   calcium(2+) [extracellular] <-> calcium(2+) [periplasm]

104. Calcium transport via proton antiport, irreversible, periplasmatic
   calcium(2+) [periplasm] + proton [cytoplasm] -> calcium(2+) [cytoplasm] + proton [periplasm]

105. Cob(I)alamin diffusion extracellular to periplasm
   Cob(I)alamin [extracellular] <-> Cob(I)alamin [periplasm]

106. Cob(1)alamin transport via ABC system, periplasmatic, EC 3.6.3.33
   ATP [cytoplasm] + Cob(I)alamin [periplasm] + Water [cytoplasm] -> ADP [cytoplasm] + Cob(I)alamin [cytoplasm] + proton [cytoplasm] + hydrogenphosphate [cytoplasm]

107. Cobalamin secretion, periplasmatic
   Cob(I)alamin [cytoplasm] -> Cob(I)alamin [periplasm]

108. Cob(II)alamin diffusion extracellular to periplasm
   Cob(II)alamin [extracellular] <-> Cob(II)alamin [periplasm]

109. Cob(II)alamin transport via ABC system, periplasmatic
   ATP [cytoplasm] + Cob(II)alamin [periplasm] + Water [cytoplasm] -> ADP [cytoplasm] + Cob(II)alamin [cytoplasm] + proton [cytoplasm] + hydrogenphosphate [cytoplasm]

110. cadmium transport out via ABC system, periplasmatic
   ATP [cytoplasm] + Cadmium [cytoplasm] + Water [cytoplasm] -> ADP [cytoplasm] + Cadmium [periplasm] + proton [cytoplasm] + hydrogenphosphate [cytoplasm]

111. Cadmium diffusion extracellular to periplasm
   Cadmium [extracellular] <-> Cadmium [periplasm]

112. cellobiose diffusion extracellular to periplasm
   cellobiose [extracellular] <-> cellobiose [periplasm]

113. cellobiose transport via PEPPyr PTS, periplasmatic
   cellobiose [periplasm] + Phosphoenolpyruvate [cytoplasm] -> 6-Phospho-beta-D-glucosyl-(1,4)-D-glucose [cytoplasm] + Pyruvate [cytoplasm]

114. L-cysteinylglycine diffusion extracellular to periplasm
   L-cysteinylglycine [extracellular] <-> L-cysteinylglycine [periplasm]

115. L-cysteinylglycine transport via ABC system, periplasmatic
   ATP [cytoplasm] + L-cysteinylglycine [periplasm] + Water [cytoplasm] -> ADP [cytoplasm] + L-cysteinylglycine [cytoplasm] + proton [cytoplasm] + hydrogenphosphate [cytoplasm]

116. Chloramphenicol diffusion extracellular to periplasm
   Chloramphenicol [extracellular] <-> Chloramphenicol [periplasm]

117. Cholate diffusion extracellular to periplasm
   Cholate [extracellular] <-> Cholate [periplasm]

118. Choline diffusion extracellular to periplasm
   Choline [extracellular] <-> Choline [periplasm]

119. choline transport via proton symport, reversible, periplasmatic
   Choline [periplasm] + proton [periplasm] <-> Choline [cytoplasm] + proton [cytoplasm]

120. Citrate diffusion extracellular to periplasm
   Citrate [extracellular] <-> Citrate [periplasm]

121. citrate transport in via proton symport, periplasmatic
   Citrate [periplasm] + proton [periplasm] -> Citrate [cytoplasm] + proton [cytoplasm]

122. iron (III) dicitrate transport via ABC system, periplasmatic
   ATP [cytoplasm] + 2 Citrate [periplasm] + Fe3+ [periplasm] + Water [cytoplasm] -> ADP [cytoplasm] + 2 Citrate [cytoplasm] + Fe3+ [cytoplasm] + proton [cytoplasm] + hydrogenphosphate [cytoplasm]

123. Chloride diffusion extracellular to periplasm
   Chloride [extracellular] <-> Chloride [periplasm]

124. Major Facilitator(MFS) TCDB:2.A.1.14.6, periplasmatic
   Chloride [periplasm] <-> Chloride [cytoplasm]

125. carbon dioxide diffusion extracellular to periplasm
   Carbon dioxide [extracellular] <-> Carbon dioxide [periplasm]

126. CO2 Transporter via Diffusion, periplasmatic
   Carbon dioxide [periplasm] <-> Carbon dioxide [cytoplasm]

127. Co2+ diffusion extracellular to periplasm
   Co2+ [extracellular] <-> Co2+ [periplasm]

128. cobalt transport in/out via permease (no H+), periplasmatic
   Co2+ [cytoplasm] <-> Co2+ [periplasm]

129. cytosine diffusion extracellular to periplasm
   cytosine [extracellular] <-> cytosine [periplasm]

130. cytosine transport in via proton symport, periplasmatic
   cytosine [periplasm] + proton [periplasm] -> cytosine [cytoplasm] + proton [cytoplasm]

131. Cu2+ diffusion extracellular to periplasm
   Cu2+ [extracellular] <-> Cu2+ [periplasm]

132. Copper transport via ABC system, periplasmatic
   ATP [cytoplasm] + Cu2+ [periplasm] + Water [cytoplasm] -> ADP [cytoplasm] + Cu2+ [cytoplasm] + proton [cytoplasm] + hydrogenphosphate [cytoplasm]

133. Copper export via ATPase, periplasmatic
   ATP [cytoplasm] + Cu2+ [cytoplasm] + Water [cytoplasm] -> ADP [cytoplasm] + Cu2+ [periplasm] + proton [cytoplasm] + hydrogenphosphate [cytoplasm]

134. Cytidine diffusion extracellular to periplasm
   Cytidine [extracellular] <-> Cytidine [periplasm]

135. Cytidine Transport in via Proton Symport, Reversible, periplasmatic
   Cytidine [periplasm] + proton [periplasm] <-> Cytidine [cytoplasm] + proton [cytoplasm]

136. Clonazepam diffusion extracellular to periplasm
   Clonazepam [extracellular] <-> Clonazepam [periplasm]

137. diacetyl transport out via proton antiport, periplasmatic
   Diacetyl [cytoplasm] + proton [periplasm] -> Diacetyl [periplasm] + proton [cytoplasm]

138. Diacetyl diffusion extracellular to periplasm
   Diacetyl [extracellular] <-> Diacetyl [periplasm]

139. 2-deoxyadenosine diffusion extracellular to periplasm
   2-deoxyadenosine [extracellular] <-> 2-deoxyadenosine [periplasm]

140. deoxyadenosine transport in via proton symport reversible, periplasmatic
   2-deoxyadenosine [periplasm] + proton [periplasm] <-> 2-deoxyadenosine [cytoplasm] + proton [cytoplasm]

141. deoxycholic acid diffusion extracellular to periplasm
   deoxycholic acid [extracellular] <-> deoxycholic acid [periplasm]

142. Deoxycytidine diffusion extracellular to periplasm
   Deoxycytidine [extracellular] <-> Deoxycytidine [periplasm]

143. deoxycytidine transport in via proton symport reversible, periplasmatic
   Deoxycytidine [periplasm] + proton [periplasm] <-> Deoxycytidine [cytoplasm] + proton [cytoplasm]

144. Gemcitabine diffusion extracellular to periplasm
   Gemcitabine [extracellular] <-> Gemcitabine [periplasm]

145. Cytidine Deaminase (Gemcitabine), periplasmatic
   Gemcitabine + Water + proton -> 2,2-Difluorodeoxyuridine + Ammonium  (periplasm)

146. 2,2-Difluorodeoxyuridine diffusion extracellular to periplasm
   2,2-Difluorodeoxyuridine [extracellular] <-> 2,2-Difluorodeoxyuridine [periplasm]

147. glycochenodeoxycholate diffusion extracellular to periplasm
   glycochenodeoxycholate [extracellular] <-> glycochenodeoxycholate [periplasm]

148. Deoxyguanosine diffusion extracellular to periplasm
   Deoxyguanosine [extracellular] <-> Deoxyguanosine [periplasm]

149. deoxyguanosine transport in via proton symport, periplasmatic
   Deoxyguanosine [periplasm] + proton [periplasm] -> Deoxyguanosine [cytoplasm] + proton [cytoplasm]

150. 2,3-dihydroxicinnamic acid diffusion extracellular to periplasm
   2,3-dihydroxicinnamic acid [extracellular] <-> 2,3-dihydroxicinnamic acid [periplasm]

151. 2,3-dihydroxicinnamic acid transport in via proton symport reversible, periplasmatic
   2,3-dihydroxicinnamic acid [periplasm] + proton [periplasm] <-> 2,3-dihydroxicinnamic acid [cytoplasm] + proton [cytoplasm]

152. 3-(2,3-Dihydroxyphenyl)propanoate diffusion extracellular to periplasm
   3-(2,3-Dihydroxyphenyl)propanoate [extracellular] <-> 3-(2,3-Dihydroxyphenyl)propanoate [periplasm]

153. 3-(2,3-Dihydroxyphenyl)propanoate transport in via proton symport reversible, periplasmatic
   3-(2,3-Dihydroxyphenyl)propanoate [periplasm] + proton [periplasm] <-> 3-(2,3-Dihydroxyphenyl)propanoate [cytoplasm] + proton [cytoplasm]

154. Deoxyinosine diffusion extracellular to periplasm
   Deoxyinosine [extracellular] <-> Deoxyinosine [periplasm]

155. deoxyinosine transport in via proton symport, periplasmatic
   Deoxyinosine [periplasm] + proton [periplasm] -> Deoxyinosine [cytoplasm] + proton [cytoplasm]

156. Dimethyl sulfoxide diffusion extracellular to periplasm
   Dimethyl sulfoxide [extracellular] <-> Dimethyl sulfoxide [periplasm]

157. Dimethyl sulfide diffusion extracellular to periplasm
   Dimethyl sulfide [extracellular] <-> Dimethyl sulfide [periplasm]

158. 2-deoxy-D-ribose diffusion extracellular to periplasm
   2-deoxy-D-ribose [extracellular] <-> 2-deoxy-D-ribose [periplasm]

159. Deoxyribose transport via ABC system, periplasmatic
   ATP [cytoplasm] + 2-deoxy-D-ribose [periplasm] + Water [cytoplasm] -> ADP [cytoplasm] + 2-deoxy-D-ribose [cytoplasm] + proton [cytoplasm] + hydrogenphosphate [cytoplasm]

160. Deoxyuridine diffusion extracellular to periplasm
   Deoxyuridine [extracellular] <-> Deoxyuridine [periplasm]

161. deoxyuridine transport in via proton symport, periplasmatic
   Deoxyuridine [periplasm] + proton [periplasm] -> Deoxyuridine [cytoplasm] + proton [cytoplasm]

162. etha[c] diffusion extracellular to periplasm
   Ethanolamine [extracellular] <-> Ethanolamine [periplasm]

163. Ethanolamine transport in via proton symport, periplasmatic
   Ethanolamine [periplasm] + proton [periplasm] -> Ethanolamine [cytoplasm] + proton [cytoplasm]

164. ethanesulfonate diffusion extracellular to periplasm
   ethanesulfonate [extracellular] <-> ethanesulfonate [periplasm]

165. ethanesulfonate transport via ABC system, periplasmatic
   ATP [cytoplasm] + ethanesulfonate [periplasm] + Water [cytoplasm] -> ADP [cytoplasm] + ethanesulfonate [cytoplasm] + proton [cytoplasm] + hydrogenphosphate [cytoplasm]

166. ethanol diffusion extracellular to periplasm
   Ethanol [extracellular] <-> Ethanol [periplasm]

167. ethanol reversible transport via proton symport, periplasmatic
   Ethanol [periplasm] + proton [periplasm] <-> Ethanol [cytoplasm] + proton [cytoplasm]

168. formaldehyde diffusion extracellular to periplasm
   formaldehyde [extracellular] <-> formaldehyde [periplasm]

169. Free Diffusion, periplasmatic
   formaldehyde [periplasm] <-> formaldehyde [cytoplasm]

170. 5-Fluorocytosine diffusion extracellular to periplasm
   5-Fluorocytosine [extracellular] <-> 5-Fluorocytosine [periplasm]

171. 5-fluorocytosine transport via Faciliated Diffusion, periplasmatic
   5-Fluorocytosine [periplasm] <-> 5-Fluorocytosine [cytoplasm]

172. Fe2+ diffusion extracellular to periplasm
   Fe2+ [extracellular] <-> Fe2+ [periplasm]

173. iron (II) transport via ABC system, periplasmatic
   ATP [cytoplasm] + Fe2+ [periplasm] + Water [cytoplasm] -> ADP [cytoplasm] + Fe2+ [cytoplasm] + proton [cytoplasm] + hydrogenphosphate [cytoplasm]

174. Fe3+ diffusion extracellular to periplasm
   Fe3+ [extracellular] <-> Fe3+ [periplasm]

175. iron (III) transport via ABC system, periplasmatic, EC 3.6.3.30
   ATP [cytoplasm] + Fe3+ [periplasm] + Water [cytoplasm] -> ADP [cytoplasm] + Fe3+ [cytoplasm] + proton [cytoplasm] + hydrogenphosphate [cytoplasm]

176. iron III transport, periplasmatic
   Fe3+ [periplasm] -> Fe3+ [cytoplasm]

177. Ferrichrome diffusion extracellular to periplasm
   Ferrichrome [extracellular] <-> Ferrichrome [periplasm]

178. Ferrichrome transport via ABC module, periplasmatic, EC 3.6.3.34
   ATP [cytoplasm] + Ferrichrome [periplasm] + Water [cytoplasm] -> ADP [cytoplasm] + Ferrichrome [cytoplasm] + proton [cytoplasm] + hydrogenphosphate [cytoplasm]

179. Formate diffusion extracellular to periplasm
   Formate [extracellular] <-> Formate [periplasm]

180. formate transport in via proton symport, periplasmatic
   Formate [periplasm] + proton [periplasm] <-> Formate [cytoplasm] + proton [cytoplasm]

181. D-Fructose diffusion extracellular to periplasm
   D-Fructose [extracellular] <-> D-Fructose [periplasm]

182. D-fructose transport via PEP:Pyr PTS, periplasmatic
   D-Fructose [periplasm] + Phosphoenolpyruvate [cytoplasm] -> D-Fructose 1-phosphate [cytoplasm] + Pyruvate [cytoplasm]

183. Transport of D-Fructose via Uniport, periplasmatic
   D-Fructose [periplasm] <-> D-Fructose [cytoplasm]

184. L-Fucose 1-phosphate diffusion extracellular to periplasm
   L-Fucose 1-phosphate [extracellular] <-> L-Fucose 1-phosphate [periplasm]

185. Fucose 1-phosphate transport via phosphate antiport, periplasmatic
   L-Fucose 1-phosphate [periplasm] + 2 hydrogenphosphate [cytoplasm] <-> L-Fucose 1-phosphate [cytoplasm] + 2 hydrogenphosphate [periplasm]

186. L-fucose diffusion extracellular to periplasm
   L-fucose [extracellular] <-> L-fucose [periplasm]

187. L-fucose transport via proton symport (2 per proton), periplasmatic
   2 L-fucose [periplasm] + proton [periplasm] <-> 2 L-fucose [cytoplasm] + proton [cytoplasm]

188. Fumarate diffusion extracellular to periplasm
   Fumarate [extracellular] <-> Fumarate [periplasm]

189. Fumarate transport via proton symport (2 H), periplasmatic
   Fumarate [periplasm] + 2 proton [periplasm] -> Fumarate [cytoplasm] + 2 proton [cytoplasm]

190. Fumarate transport via diffusion, periplasmatic
   Fumarate [cytoplasm] <-> Fumarate [periplasm]

191. D-Glucose 6-phosphate diffusion extracellular to periplasm
   D-Glucose 6-phosphate [extracellular] <-> D-Glucose 6-phosphate [periplasm]

192. Glucose-6-phosphate transport via phosphate antiport, periplasmatic
   D-Glucose 6-phosphate [periplasm] + 2 hydrogenphosphate [cytoplasm] -> D-Glucose 6-phosphate [cytoplasm] + 2 hydrogenphosphate [periplasm]

193. D-Galactonate diffusion extracellular to periplasm
   D-Galactonate [extracellular] <-> D-Galactonate [periplasm]

194. D-galactonate transport via proton symport, reversible, periplasmatic
   D-Galactonate [periplasm] + proton [periplasm] <-> D-Galactonate [cytoplasm] + proton [cytoplasm]

195. D-Galactarate diffusion extracellular to periplasm
   D-Galactarate [extracellular] <-> D-Galactarate [periplasm]

196. galactarate transport in via proton symport, periplasmatic
   D-Galactarate [periplasm] + proton [periplasm] <-> D-Galactarate [cytoplasm] + proton [cytoplasm]

197. galactitol diffusion extracellular to periplasm
   galactitol [extracellular] <-> galactitol [periplasm]

198. Galactitol transport via PEP:Pyr PTS, periplasmatic
   galactitol [periplasm] + Phosphoenolpyruvate [cytoplasm] -> Galactitol 1-phosphate [cytoplasm] + Pyruvate [cytoplasm]

199. galacturonate transport in via proton symport, periplasmatic
   D-Galacturonate [cytoplasm] + proton [cytoplasm] <-> D-Galacturonate [periplasm] + proton [periplasm]

200. D-Galacturonate diffusion extracellular to periplasm
   D-Galacturonate [extracellular] <-> D-Galacturonate [periplasm]

201. D-Galactose diffusion extracellular to periplasm
   D-Galactose [extracellular] <-> D-Galactose [periplasm]

202. D-galactose transport via ABC system, periplasmatic, EC 3.6.3.17
   ATP [cytoplasm] + D-Galactose [periplasm] + Water [cytoplasm] -> ADP [cytoplasm] + D-Galactose [cytoplasm] + proton [cytoplasm] + hydrogenphosphate [cytoplasm]

203. Galactose Transport (Uniport), periplasmatic
   D-Galactose [periplasm] <-> D-Galactose [cytoplasm]

204. D-Galactose Transport via Proton Symport, periplasmatic
   D-Galactose [periplasm] + 2 proton [periplasm] -> D-Galactose [cytoplasm] + 2 proton [cytoplasm]

205. D-Glucosamine diffusion extracellular to periplasm
   D-Glucosamine [extracellular] <-> D-Glucosamine [periplasm]

206. D-glucosamine transport via PEP:Pyr PTS, periplasmatic
   D-Glucosamine [periplasm] + Phosphoenolpyruvate [cytoplasm] -> D-Glucosamine 6-phosphate [cytoplasm] + Pyruvate [cytoplasm]

207. Glycocholate diffusion extracellular to periplasm
   glycocholate [extracellular] <-> glycocholate [periplasm]

208. D-gluconate diffusion extracellular to periplasm
   D-gluconate [extracellular] <-> D-gluconate [periplasm]

209. D-gluconate transport via proton symport, reversible, periplasmatic
   D-gluconate [periplasm] + proton [periplasm] <-> D-gluconate [cytoplasm] + proton [cytoplasm]

210. D-glucarate(2-) diffusion extracellular to periplasm
   D-glucarate(2-) [extracellular] <-> D-glucarate(2-) [periplasm]

211. glucarate transport in via proton symport, periplasmatic
   D-glucarate(2-) [periplasm] + proton [periplasm] <-> D-glucarate(2-) [cytoplasm] + proton [cytoplasm]

212. D-glucuronate diffusion extracellular to periplasm
   D-glucuronate [extracellular] <-> D-glucuronate [periplasm]

213. glucuronate transport in via proton symport, periplasmatic
   D-glucuronate [periplasm] + proton [periplasm] <-> D-glucuronate [cytoplasm] + proton [cytoplasm]

214. D-glucose diffusion extracellular to periplasm
   D-glucose [extracellular] <-> D-glucose [periplasm]

215. D-glucose transport via ABC system, periplasmatic, EC 3.6.3.17
   ATP [cytoplasm] + D-glucose [periplasm] + Water [cytoplasm] -> ADP [cytoplasm] + D-glucose [cytoplasm] + proton [cytoplasm] + hydrogenphosphate [cytoplasm]

216. D-glucose transport via PEP:Pyr PTS, periplasmatic
   D-glucose [periplasm] + Phosphoenolpyruvate [cytoplasm] -> D-Glucose 6-phosphate [cytoplasm] + Pyruvate [cytoplasm]

217. D-glucose transport in via proton symport, periplasmatic
   D-glucose [periplasm] + proton [periplasm] -> D-glucose [cytoplasm] + proton [cytoplasm]

218. L-glutamine diffusion extracellular to periplasm
   L-glutamine [extracellular] <-> L-glutamine [periplasm]

219. L-glutamine transport via ABC system, periplasmatic, EC 3.6.3.21
   ATP [cytoplasm] + L-glutamine [periplasm] + Water [cytoplasm] -> ADP [cytoplasm] + L-glutamine [cytoplasm] + proton [cytoplasm] + hydrogenphosphate [cytoplasm]

220. L-glutamate diffusion extracellular to periplasm
   L-glutamate [extracellular] <-> L-glutamate [periplasm]

221. L-glutamate transport via ABC system, periplasmatic, EC 3.6.3.21
   ATP [cytoplasm] + L-glutamate [periplasm] + Water [cytoplasm] -> ADP [cytoplasm] + L-glutamate [cytoplasm] + proton [cytoplasm] + hydrogenphosphate [cytoplasm]

222. L-glutamate transport via proton symport, reversible, periplasmatic
   L-glutamate [periplasm] + proton [periplasm] <-> L-glutamate [cytoplasm] + proton [cytoplasm]

223. Major Facilitator (Mfs) Tcdb:2.A.18.6.3, periplasmatic
   L-glutamate [periplasm] + Sodium [periplasm] -> L-glutamate [cytoplasm] + Sodium [cytoplasm]

224. Glycyl-L-asparagine diffusion extracellular to periplasm
   Glycyl-L-asparagine [extracellular] <-> Glycyl-L-asparagine [periplasm]

225. Glycyl-L-asparagine transport via ABC system, periplasmatic
   ATP [cytoplasm] + Glycyl-L-asparagine [periplasm] + Water [cytoplasm] -> ADP [cytoplasm] + Glycyl-L-asparagine [cytoplasm] + proton [cytoplasm] + hydrogenphosphate [cytoplasm]

226. Glycyl-L-aspartate diffusion extracellular to periplasm
   Glycyl-L-aspartate [extracellular] <-> Glycyl-L-aspartate [periplasm]

227. Glycyl-L-aspartate transport via ABC system, periplasmatic
   ATP [cytoplasm] + Glycyl-L-aspartate [periplasm] + Water [cytoplasm] -> ADP [cytoplasm] + Glycyl-L-aspartate [cytoplasm] + proton [cytoplasm] + hydrogenphosphate [cytoplasm]

228. glycine betaine diffusion extracellular to periplasm
   glycine betaine [extracellular] <-> glycine betaine [periplasm]

229. Glycine betaine transport via ABC system, periplasmatic
   ATP [cytoplasm] + glycine betaine [periplasm] + Water [cytoplasm] -> ADP [cytoplasm] + glycine betaine [cytoplasm] + proton [cytoplasm] + hydrogenphosphate [cytoplasm]

230. Glycine betaine transport via proton symport, reversible, periplasmatic
   glycine betaine [periplasm] + proton [periplasm] <-> glycine betaine [cytoplasm] + proton [cytoplasm]

231. Glycerol 3-phosphate diffusion extracellular to periplasm
   Glycerol 3-phosphate [extracellular] <-> Glycerol 3-phosphate [periplasm]

232. sn-Glycerol 3-phosphate transport via ABC system, periplasmatic, EC 3.6.3.20
   ATP [cytoplasm] + Glycerol 3-phosphate [periplasm] + Water [cytoplasm] -> ADP [cytoplasm] + Glycerol 3-phosphate [cytoplasm] + proton [cytoplasm] + hydrogenphosphate [cytoplasm]

233. glycerol-3-phosphate transport in via proton symport irreversible, periplasmatic
   Glycerol 3-phosphate [periplasm] + proton [periplasm] -> Glycerol 3-phosphate [cytoplasm] + proton [cytoplasm]

234. Gly-Cys diffusion extracellular to periplasm
   Gly-Cys [extracellular] <-> Gly-Cys [periplasm]

235. Gly-Cys ABC transporter, periplasmatic
   ATP [cytoplasm] + Gly-Cys [periplasm] + Water [cytoplasm] -> ADP [cytoplasm] + Gly-Cys [cytoplasm] + proton [cytoplasm] + hydrogenphosphate [cytoplasm]

236. Glycerol diffusion extracellular to periplasm
   Glycerol [extracellular] <-> Glycerol [periplasm]

237. Glycerol Transport via Channel, periplasmatic
   Glycerol [cytoplasm] <-> Glycerol [periplasm]

238. Glycyl-L-glutamine diffusion extracellular to periplasm
   Glycyl-L-glutamine [extracellular] <-> Glycyl-L-glutamine [periplasm]

239. Glycyl-L-glutamine transport via ABC system, periplasmatic
   ATP [cytoplasm] + Glycyl-L-glutamine [periplasm] + Water [cytoplasm] -> ADP [cytoplasm] + Glycyl-L-glutamine [cytoplasm] + proton [cytoplasm] + hydrogenphosphate [cytoplasm]

240. Glycyl-L-glutamate diffusion extracellular to periplasm
   Glycyl-L-glutamate [extracellular] <-> Glycyl-L-glutamate [periplasm]

241. Glycyl-L-glutamate transport via ABC system, periplasmatic
   ATP [cytoplasm] + Glycyl-L-glutamate [periplasm] + Water [cytoplasm] -> ADP [cytoplasm] + Glycyl-L-glutamate [cytoplasm] + proton [cytoplasm] + hydrogenphosphate [cytoplasm]

242. Glycylleucine diffusion extracellular to periplasm
   Glycylleucine [extracellular] <-> Glycylleucine [periplasm]

243. Transport of Glycylleucine by the Apical Pept1 Amino Acid Transporters, periplasmatic
   Glycylleucine [periplasm] + proton [periplasm] -> Glycylleucine [cytoplasm] + proton [cytoplasm]

244. Glycyl-L-methionine diffusion extracellular to periplasm
   Glycyl-L-methionine [extracellular] <-> Glycyl-L-methionine [periplasm]

245. Glycyl-L-methionine transport via ABC system, periplasmatic
   ATP [cytoplasm] + Glycyl-L-methionine [periplasm] + Water [cytoplasm] -> ADP [cytoplasm] + Glycyl-L-methionine [cytoplasm] + proton [cytoplasm] + hydrogenphosphate [cytoplasm]